Organism: Rattus norvegicus
Category: Metabolite Pathway / Metabolic
Propagated by homology from SMP0024547

## Description
A triglyceride (TG, triacylglycerol, TAG, or triacylglyceride) is an ester derived from glycerol and three fatty acids. Triglycerides are the main constituents of body fat in humans and other animals, as well as vegetable fat. They are also present in the blood to enable the bidirectional transference of adipose fat and blood glucose from the liver, and are a major component of human skin oils (Wikipedia). De novo biosynthesis of triglycerides is also known as the phosphatidic acid pathway, and it is mainly associated with the liver and adipose tissue. All membrane-localized enzymes are coloured dark green in the image. First, dihydroxyacetone phosphate (or glycerone phosphate) from glycolysis is used by the cytosolic enzyme glycerol-3-phosphate dehydrogenase [NAD(+)] to synthesize sn-glycerol 3-phosphate. Second, the mitochondrial outer membrane enzyme glycerol-3-phosphate acyltransferase esterifies an acyl-group to the sn-1 position of sn-glycerol 3-phosphate to form 1-acyl-sn-glycerol 3-phosphate (lysophosphatidic acid or LPA). The next three steps are localized to the endoplasmic reticulum membrane. The enzyme 1-acyl-sn-glycerol-3-phosphate acyltransferase converts LPA into phosphatidic acid (1,2-diacyl-sn-glycerol 3-phosphate) by esterifying an acyl-group to the sn-2 position of the glycerol backbone. Next, magnesium-dependent phosphatidate phosphatase catalyzes the conversion of phosphatidic acid into diacylglycerol. Last, the enzyme diacylglycerol O-acyltransferase synthesizes triacylglycerol from diacylglycerol and a fatty acyl-CoA.

## Proteins
Glycerol-3-phosphate dehydrogenase [NAD(+)] (Gpd1l, D3ZAP9); Glycerol-3-phosphate acyltransferase 2, mitochondrial (Gpat2, D3ZI76); 1-acylglycerol-3-phosphate O-acyltransferase 1; Lipin 2; Diacylglycerol O-acyltransferase 1 (Dgat1, Q9ERM3)

## Metabolites
Coenzyme A; DG(18:3(6Z,9Z,12Z)/20:1(11Z)/0:0); Dihydroxyacetone phosphate; Docosadienoyl-CoA; Glycerol 3-phosphate; Gondoyl-CoA; Hydrogen Ion; LPA(18:3(6Z,9Z,12Z)/0:0); NAD; NADH; PA(18:3(6Z,9Z,12Z)/20:1(11Z)); Phosphate; TG(18:3(6Z,9Z,12Z)/20:1(11Z)/22:2(13Z,16Z)); Water; gamma-Linolenoyl-CoA

## Steps
1. NADH + Dihydroxyacetone phosphate + Hydrogen Ion => NAD + Glycerol 3-phosphate; catalyst: Glycerol-3-phosphate dehydrogenase [NAD(+)], cytoplasmic (Gpd1l)
2. gamma-Linolenoyl-CoA + Glycerol 3-phosphate => Coenzyme A + LPA(18:3(6Z,9Z,12Z)/0:0); catalyst: Glycerol-3-phosphate acyltransferase 2, mitochondrial (Gpat2)
3. Transport: LPA(18:3(6Z,9Z,12Z)/0:0) [Mitochondrial Outer Membrane] => LPA(18:3(6Z,9Z,12Z)/0:0) [Endoplasmic Reticulum Membrane]
4. Gondoyl-CoA + LPA(18:3(6Z,9Z,12Z)/0:0) => Coenzyme A + PA(18:3(6Z,9Z,12Z)/20:1(11Z)); catalyst: 1-acylglycerol-3-phosphate O-acyltransferase 1
5. Water + PA(18:3(6Z,9Z,12Z)/20:1(11Z)) => DG(18:3(6Z,9Z,12Z)/20:1(11Z)/0:0) + Phosphate; catalyst: Lipin 2
6. DG(18:3(6Z,9Z,12Z)/20:1(11Z)/0:0) + Docosadienoyl-CoA => Coenzyme A + TG(18:3(6Z,9Z,12Z)/20:1(11Z)/22:2(13Z,16Z)); catalyst: Diacylglycerol O-acyltransferase (Dgat1)

## Linked pathways
Glycolysis via Dihydroxyacetone phosphate

## References
PMID 15057822, PMID 22673903

Pathway: De Novo Triacylglycerol Biosynthesis TG(18:3(6Z,9Z,12Z)/20:1(11Z)/22:2(13Z,16Z)) (SMP0090967, PW091987)